AGORA2 Helicobacter pylori GAM115Ai: Folate metabolism
Organism: Helicobacter pylori GAM115Ai
25 reactions and 20 genes.
Reactions are grouped by the subsystem they have in other AGORA2 strains.

reaction | equation | compartment | EC | gene rule | PMID
4-amino-4-deoxychorismate synthase | chorismate + L-glutamine → 4-amino-4-deoxychorismate + L-glutamate | cytoplasm | 2.6.1.85 | 1159025.3.1224_21.peg or 1159025.3.843_22.peg | -
4-aminobenzoate synthase | 4-amino-4-deoxychorismate → 4-Aminobenzoate + proton + Pyruvate | cytoplasm | 4.1.3.38 | 1159025.3.843_22.peg | -
dihydropteroate synthase | 2-Amino-4-hydroxy-6-hydroxymethyl-7,8-dihydropteridine + 4-Aminobenzoate → Dihydropteroate + Water | cytoplasm | 2.5.1.15 | HMPREF1397_RS08055 or WP_001932932.1 or WP_001931983.1 | -
dihydrofolate synthase | ATP + Dihydropteroate + L-glutamate → ADP + 7,8-Dihydrofolate + proton + hydrogenphosphate | cytoplasm | 6.3.2.12 | 1159025.3.461_11_19.peg | -
dihydrofolate reductase | 7,8-Dihydrofolate + Nicotinamide adenine dinucleotide phosphate ⇌ Folate + Nicotinamide adenine dinucleotide phosphate - reduced | cytoplasm | 1.5.1.3 | HMPREF1397_RS08055 | -
Dihydrofolate Reductase | 7,8-Dihydrofolate + proton + Nicotinamide adenine dinucleotide phosphate - reduced ⇌ Nicotinamide adenine dinucleotide phosphate + 5,6,7,8-Tetrahydrofolate | cytoplasm | 1.5.1.3 | 1159025.3.523_13.peg | -
5-Formyltetrahydrofolate:L-glutamate N-formiminotransferase | 5-formyltetrahydrofolate(2-) + L-glutamate ⇌ proton + N-Formyl-L-glutamate + 5,6,7,8-Tetrahydrofolate | cytoplasm | - | HMPREF1397_RS07875 or WP_001223446.1 | -
TetrahydrofolateL-glutamate gamma-ligase (ADP-forming) | ATP + L-glutamate + 5,6,7,8-Tetrahydrofolate → ADP + proton + hydrogenphosphate + Tetrahydrofolyl-[Glu](2) | cytoplasm | 6.3.2.17 | 1159025.3.461_11_19.peg | -
Glutamate formiminotransferase (EC 2.1.2.5) @ Glutamate formyltransferase | 5-Formiminotetrahydrofolate + L-glutamate ⇌ N-Formimidoyl-L-glutamate + proton + 5,6,7,8-Tetrahydrofolate | cytoplasm | 2.1.2.5 | HMPREF1397_RS07875 or WP_001223446.1 | -
dihydropteroate synthase | 2-Amino-4-hydroxy-6-hydroxymethyl-7,8-dihydropteridine diphosphate + 4-Aminobenzoate → Dihydropteroate + Diphosphate | cytoplasm | 2.5.1.15 | 1159025.3.523_13.peg | -
Folylpolyglutamate Synthetase (10Fthf) | 10-Formyltetrahydrofolate + ATP + 4 L-glutamate → 10-formyltetrahydrofolate-[Glu](5) + ADP + 3 Water + proton + hydrogenphosphate | cytoplasm | 6.3.2.17 | HMPREF1397_RS07215 and HMPREF1397_RS07215 | -
Meso-diaminopimelate D-dehydrogenase | meso-2,6-Diaminoheptanedioate + Water + Nicotinamide adenine dinucleotide phosphate ⇌ proton + L-2-Amino-6-oxopimelate + Nicotinamide adenine dinucleotide phosphate - reduced + Ammonium | cytoplasm | 1.4.1.16 | 1159025.3.840.peg | -
Dihydroneopterin triphosphate pyrophosphatase | 7,8-dihydroneopterin 3-triphosphate(4-) + Water → Dihydroneopterin monophosphate + proton + Diphosphate | cytoplasm | 3.6.1.- | - | -
Dihydroneopterin monophosphate dephosphorylase | Dihydroneopterin monophosphate + Water → Dihydroneopterin + hydrogenphosphate | cytoplasm | 3.6.1.- | - | -
dihydroneopterin aldolase | Dihydroneopterin → 2-Amino-4-hydroxy-6-hydroxymethyl-7,8-dihydropteridine + glycolaldehyde | cytoplasm | 4.1.2.25 | 1159025.3.1334_7.peg or 1159025.3.1631_7.peg | -
2-amino-4-hydroxy-6-hydroxymethyldihydropteridine diphosphokinase | 2-Amino-4-hydroxy-6-hydroxymethyl-7,8-dihydropteridine + ATP → 2-Amino-4-hydroxy-6-hydroxymethyl-7,8-dihydropteridine diphosphate + AMP + proton | cytoplasm | 2.7.6.3 | 1159025.3.43.peg | -
5-Formethyltetrahydrofolate Cyclo-Ligase | 5-formyltetrahydrofolate(2-) + ATP → ADP + 5,10-Methenyltetrahydrofolate + hydrogenphosphate | cytoplasm | 6.3.3.2 | WP_001932698.1 or HMPREF1397_RS06880 | -
Methenyltetrahydrofolate Cyclohydrolase | Water + 5,10-Methenyltetrahydrofolate ⇌ 10-Formyltetrahydrofolate + proton | cytoplasm | 3.5.4.9 | HMPREF1397_RS07540 and HMPREF1397_RS07540 | -
formyltetrahydrofolate deformylase | 10-Formyltetrahydrofolate + Water → Formate + proton + 5,6,7,8-Tetrahydrofolate | cytoplasm | 3.5.1.10 | WP_001878973.1 or HMPREF1397_RS09200 | -
Methylenetetrahydrofolate Dehydrogenase (NADP) | 5,10-Methylenetetrahydrofolate + Nicotinamide adenine dinucleotide phosphate ⇌ 5,10-Methenyltetrahydrofolate + Nicotinamide adenine dinucleotide phosphate - reduced | cytoplasm | 1.5.1.5 | HMPREF1397_RS07540 and HMPREF1397_RS07540 | -
GTP 7, 8-8, 9-Dihydrolase | GTP + Water → Formamidopyrimidine nucleoside triphosphate | cytoplasm | 3.5.4.16 | HMPREF1397_RS09135 | -
Formamidopyrimidine Nucleoside Triphosphate 7, 8-8, 9-Dihydrolase | Formamidopyrimidine nucleoside triphosphate + Water → 2,5-Diaminopyrimidine nucleoside triphosphate + Formate + proton | cytoplasm | 3.5.4.16 | HMPREF1397_RS09135 | -
GTP 7, 8-8, 9-Dihydrolase | 2,5-Diaminopyrimidine nucleoside triphosphate → 2,5-Diamino-6-(5-triphosphoryl-3,4-trihydroxy-2-oxopentyl)- amino-4-oxopyrimidine | cytoplasm | 3.5.4.16 | HMPREF1397_RS09135 | -
2-Amino-4-Hydroxy-6- (Erythro-1, 2, 3-Trihydroxypropyl) Dihydropteridine Triphosphate 7, 8-8, 9-Dihydrolase | 7,8-dihydroneopterin 3-triphosphate(4-) + Water → 2,5-Diamino-6-(5-triphosphoryl-3,4-trihydroxy-2-oxopentyl)- amino-4-oxopyrimidine | cytoplasm | 3.5.4.16 | HMPREF1397_RS09135 | -
5-Methyltetrahydrofolate:NAD+ Oxidoreductase / Ec:1.5.1.20 | 5-Methyltetrahydrofolate + Nicotinamide adenine dinucleotide ⇌ 2 proton + 5,10-Methylenetetrahydrofolate + Nicotinamide adenine dinucleotide - reduced | cytoplasm | 1.5.1.20 | - | -